Triacylglycerol Metabolism TG(14:0/15:1(9Z)/15:1(9Z)) (SMP0006816, PW007674)

Organism: Saccharomyces cerevisiae
Category: Metabolite Pathway / Metabolic

Summary:
A triglyceride (TG, triacylglycerol, TAG, or triacylglyceride) is an ester derived from glycerol and three fatty acids. The biosynthesis of triacylglycerol is localized to the endoplasmic reticulum membrane and starts with glycerol 3-phosphate reacting with acyl-CoA through a glycerol-3-phosphate O-acyltransferase resulting in the release of lysophosphatidic acid (LPA). This, in turn, reacts with an acyl-CoA through a lipase complex resulting in the release of CoA and phosphatidic acid. Phosphatidic acid reacts with water through a phosphatidic acid phosphohydrolase 1 resulting in the release of a phosphate and a diacylglycerol. This reaction can be reversed through a CTP-dependent diacylglycerol kinase. The diacylglycerol reacts in the endoplasmic reticulum with an acyl-CoA through a diacylglycerol O-acyltransferase resulting in the release of coenzyme A and a triacylglycerol. Triacylglycerol metabolism begins with a reaction with water through lipase resulting in the release of a fatty acid, hydrogen ion, and a diacylglycerol. Diacylglycerol then reacts with a lipase 3 resulting in the release of a fatty acid and a monoacylglycerol. Monoacylglycerol reacts with monoglyceride lipase resulting in the release of a fatty acid in glycerol.

Steps:
1. long-chain fatty acyl-CoA + Glycerol 3-phosphate => Coenzyme A + LPA(14:0/0:0); catalyst: Glycerol-3-phosphate O-acyltransferase (GPT2, SCT1); EC 2.3.1.15,2.3.1.42
2. long-chain fatty acyl-CoA + LPA(14:0/0:0) => Coenzyme A + PA(14:0/15:1(9Z)); catalyst: oleoyl-CoA: lysophosphatidate acyltransferase (LOA1, ALE1, TGL4, SLC1, TGL5); EC 2.3.1.23,2.3.1.51
3. Water + PA(14:0/15:1(9Z)) => DG(14:0/15:1(9Z)/0:0) + Phosphate; catalyst: Phosphatidic acid phosphohydrolase 1 (PAH1); EC 3.1.3.4
4. DG(14:0/15:1(9Z)/0:0) + Cytidine triphosphate => CDP + PA(14:0/15:1(9Z)) + Hydrogen Ion; catalyst: CTP-dependent diacylglycerol kinase 1 (DGK1); EC 2.7.1.174
5. DG(14:0/15:1(9Z)/0:0) + Water => Palmitic acid + Hydrogen Ion + MG(16:0/0:0/0:0); catalyst: Lipase 3 (TGL3); EC 3.1.1.3
6. Water + MG(16:0/0:0/0:0) => Glycerol + Palmitic acid + Hydrogen Ion; catalyst: Monoglyceride lipase (YJU3); EC 3.1.1.23
7. DG(14:0/15:1(9Z)/0:0) + MG(16:0/0:0/0:0) => TG(14:0/15:1(9Z)/15:1(9Z))
8. Water + TG(14:0/15:1(9Z)/15:1(9Z)) => DG(14:0/15:1(9Z)/0:0) + Hydrogen Ion + Fatty Acid; catalyst: triacylglycerol lipase complex (TGL3, TGL4, TGL5, TGL1, TGL2); EC 3.1.1.13
9. DG(14:0/15:1(9Z)/0:0) + long-chain fatty acyl-CoA => Coenzyme A + TG(14:0/15:1(9Z)/15:1(9Z)); catalyst: Diacylglycerol O-acyltransferase 1 (DGA1); EC 2.3.1.20,2.3.1.22
10. long-chain fatty acyl-CoA + Glycerol 3-phosphate => Coenzyme A + LPA(14:0/0:0); catalyst: glycerol-3-phosphate O-acyltransferase / dihydroxyacetone phosphate acyltransferase (GPT2); EC 2.3.1.15,2.3.1.42

Proteins:
Lipase 3 (TGL3, P40308); Lipase 2 (TGL2, P54857); Lipase 5 (TGL5, Q12043); Lipase 4 (TGL4, P36165); Diacylglycerol O-acyltransferase 1 (DGA1, Q08650); Sterol esterase TGL1 (TGL1, P34163); Monoglyceride lipase (YJU3, P28321); Glycerol-3-phosphate O-acyltransferase 2 (GPT2, P36148); Glycerol-3-phosphate O-acyltransferase 1 (SCT1, P32784); acyl-CoA:lyso-phospholipid acyltransferase (ALE1, Q08548); Probable 1-acyl-sn-glycerol-3-phosphate acyltransferase (SLC1, P33333); Lysophosphatidic acid:oleoyl-CoA acyltransferase 1 (LOA1, Q06508); glycerol-3-phosphate O-acyltransferase / dihydroxyacetone phosphate acyltransferase (GPT2, P36148); CTP-dependent diacylglycerol kinase 1 (DGK1, Q12382); Phosphatidic acid phosphohydrolase 1 (PAH1, P32567)

Metabolites:
CDP; Coenzyme A; Cytidine triphosphate; DG(14:0/15:1(9Z)/0:0); Fatty Acid; Glycerol; Glycerol 3-phosphate; Hydrogen Ion; LPA(14:0/0:0); MG(16:0/0:0/0:0); PA(14:0/15:1(9Z)); Palmitic acid; Phosphate; TG(14:0/15:1(9Z)/15:1(9Z)); Water; long-chain fatty acyl-CoA

References:
PMID 10515935, PMID 16916618, PMID 16267052, PMID 22345606, PMID 11544256, PMID 8196765, PMID 24374639, PMID 7608137, PMID 1332308, PMID 9169874, PMID 8972579, PMID 8203164, PMID 8408076, PMID 9169867